Escherichia_29 (cgj-tang/MAMBO_MCMC_run): Polycyclic aromatic hydrocarbon degradation
Organism: Escherichia coli MS 115-1
3 reactions and 2 genes.
The model file names no subsystems; reactions are grouped by the subsystem or pathway that their identifiers have in BiGG, VMH, KEGG or MetaCyc, so a group may be only a fragment of its pathway.

- H2O + NAD + 1-Hydroxy-2-naphthaldehyde <=> NADH + 2 H+ + 1-Hydroxy-2-naphthoate in the cytosol_0. rxn03921 (EC 1.2.1.-), encoded by fig|749537.3.peg.1023.
- NADH + O2 + H+ + Terephthalate <=> NAD + Terephthalate-1,2-cis-dihydrodiol in the cytosol_0. benzene 1 4 dicarboxylate NADH oxygen oxidoreductase 1 2 hydroxylating (EC 1.14.12.15), encoded by fig|749537.3.peg.4135.
- H2O + NAD + o-Formylbenzoic acid <=> NADH + 2 H+ + Phthalate in the cytosol_0. 2 formylbenzoate NAD oxidoreductase (EC 1.2.1.78), encoded by fig|749537.3.peg.1023.